bin2.mdl (vicru93/Community-scale-metabolic-modelling-in-AD), a genome-scale metabolic model of an organism or community that the file does not name: subsystems with one or two reactions
The model file names no subsystems; reactions are grouped by the subsystem or pathway that their identifiers have in BiGG, VMH, KEGG or MetaCyc, so a group may be only a fragment of its pathway.

1. (S)-3-Hydroxybutanoyl-CoA:NADP+ oxidoreductase, EC 1.1.1.157
   NADPH + H+ + Acetoacetyl-CoA → NADP + (S)-3-Hydroxybutyryl-CoA  (cytosol)
   Genes: bin2_IDBA_re-assembly_contigs.fa_assembly.RAST.CDS.1651 and bin2_IDBA_re-assembly_contigs.fa_assembly.RAST.CDS.2328 and bin2_IDBA_re-assembly_contigs.fa_assembly.RAST.CDS.1651_mRNA and bin2_IDBA_re-assembly_contigs.fa_assembly.RAST.CDS.2328_mRNA and bin2_IDBA_re-assembly_contigs.fa_assembly.RAST.CDS.1085_mRNA and bin2_IDBA_re-assembly_contigs.fa_assembly.RAST.CDS.1085
2. Succinyl-CoA:3-oxoadipate CoA-transferase, EC 2.8.3.6
   5 H+ + Succinyl-CoA + 3-Oxoadipate ⇌ Succinate + 3-Oxoadipyl-CoA  (cytosol)
   Genes: bin2_IDBA_re-assembly_contigs.fa_assembly.RAST.CDS.649_mRNA and bin2_IDBA_re-assembly_contigs.fa_assembly.RAST.CDS.649
Subsystem: Benzoate degradation

1. aminopeptidase, EC 3.4.13.18
   H2O + gly-asp-L ⇌ Glycine + L-Aspartate  (cytosol)
   Genes: bin2_IDBA_re-assembly_contigs.fa_assembly.RAST.CDS.1346_mRNA and bin2_IDBA_re-assembly_contigs.fa_assembly.RAST.CDS.1346
2. methionyl aminopeptidase
   H2O + gly-glu-L ⇌ L-Glutamate + Glycine  (cytosol)
   Genes: bin2_IDBA_re-assembly_contigs.fa_assembly.RAST.CDS.1346_mRNA and bin2_IDBA_re-assembly_contigs.fa_assembly.RAST.CDS.1346
Subsystem: Amino Acid Metabolism

1. UTP:alpha-D-glucose-1-phosphate uridylyltransferase, EC 2.7.7.9
   UTP + Glucose-1-phosphate → PPi + UDP-glucose  (cytosol)
   Genes: bin2_IDBA_re-assembly_contigs.fa_assembly.RAST.CDS.1015 and bin2_IDBA_re-assembly_contigs.fa_assembly.RAST.CDS.1015_mRNA
2. UDP-glucose:NAD+ 6-oxidoreductase, EC 1.1.1.22
   H2O + 2 NAD + UDP-glucose ⇌ 2 NADH + 3 H+ + UDPglucuronate  (cytosol)
   Genes: bin2_IDBA_re-assembly_contigs.fa_assembly.RAST.CDS.71_mRNA and bin2_IDBA_re-assembly_contigs.fa_assembly.RAST.CDS.71 and bin2_IDBA_re-assembly_contigs.fa_assembly.RAST.CDS.183_mRNA and bin2_IDBA_re-assembly_contigs.fa_assembly.RAST.CDS.183
Subsystem: Pentose and glucuronate interconversions

1. diphosphate phosphohydrolase, EC 3.6.1.1
   H2O + PPi → 2 Phosphate + H+  (cytosol)
   Genes: bin2_IDBA_re-assembly_contigs.fa_assembly.RAST.CDS.1809_mRNA and bin2_IDBA_re-assembly_contigs.fa_assembly.RAST.CDS.1809
Subsystem: (aminomethyl)phosphonate degradation

1. O3-acetyl-L-serine:thiosulfate 2-amino-2-carboxyethyltransferase (reducing, L-cysteine-forming), EC 2.5.1.47, 2.5.1.49
   H2S2O3 + O-Acetyl-L-serine + trdrd → Acetate + H+ + Sulfite + L-Cysteine + trdox  (cytosol)
   Genes: bin2_IDBA_re-assembly_contigs.fa_assembly.RAST.CDS.962_mRNA and bin2_IDBA_re-assembly_contigs.fa_assembly.RAST.CDS.2077_mRNA and bin2_IDBA_re-assembly_contigs.fa_assembly.RAST.CDS.962 and bin2_IDBA_re-assembly_contigs.fa_assembly.RAST.CDS.2077
2. Adenosine 3',5'-bisphosphate 3'-phosphohydrolase, EC 3.1.3.7
   H2O + Adenosine 3-5-bisphosphate → Phosphate + AMP  (cytosol)
Subsystem: Cysteine Metabolism

1. ATP:acetate phosphotransferase, EC 2.7.2.1, 2.7.2.15
   ATP + Acetate ⇌ ADP + Acetylphosphate  (cytosol)
   Genes: bin2_IDBA_re-assembly_contigs.fa_assembly.RAST.CDS.1035_mRNA and bin2_IDBA_re-assembly_contigs.fa_assembly.RAST.CDS.1035
2. acetyl-CoA:phosphate acetyltransferase, EC 2.3.1.8
   Phosphate + Acetyl-CoA → CoA + Acetylphosphate  (cytosol)
Subsystem: Taurine and hypotaurine metabolism

1. (S)-3-Hydroxybutanoyl-CoA:NAD+ oxidoreductase, EC 1.1.1.35, 1.1.1.211
   NAD + (S)-3-Hydroxybutyryl-CoA ⇌ NADH + H+ + Acetoacetyl-CoA  (cytosol)
   Genes: bin2_IDBA_re-assembly_contigs.fa_assembly.RAST.CDS.343 and bin2_IDBA_re-assembly_contigs.fa_assembly.RAST.CDS.343_mRNA
2. Acetyl-CoA:acetyl-CoA C-acetyltransferase, EC 2.3.1.9
   2 Acetyl-CoA ⇌ CoA + Acetoacetyl-CoA  (cytosol)
   Genes: (bin2_IDBA_re-assembly_contigs.fa_assembly.RAST.CDS.1083 and bin2_IDBA_re-assembly_contigs.fa_assembly.RAST.CDS.650) or (bin2_IDBA_re-assembly_contigs.fa_assembly.RAST.CDS.650 and bin2_IDBA_re-assembly_contigs.fa_assembly.RAST.CDS.1083 and bin2_IDBA_re-assembly_contigs.fa_assembly.RAST.CDS.348_mRNA and bin2_IDBA_re-assembly_contigs.fa_assembly.RAST.CDS.348)
Subsystem: Fatty Acid Degradation

1. ATP:L-selenomethione S-adenosyltransferase, EC 2.5.1.6
   H2O + ATP + Selenomethionine → Phosphate + PPi + H+ + Se-Adenosylselenomethionine  (cytosol)
   Genes: bin2_IDBA_re-assembly_contigs.fa_assembly.RAST.CDS.1540 and bin2_IDBA_re-assembly_contigs.fa_assembly.RAST.CDS.924_mRNA and bin2_IDBA_re-assembly_contigs.fa_assembly.RAST.CDS.1540_mRNA and bin2_IDBA_re-assembly_contigs.fa_assembly.RAST.CDS.924
Subsystem: Selenoamino acid metabolism

1. L-Aspartate-4-semialdehyde hydro-lyase (adding pyruvate and cyclizing), EC 4.2.1.52
   Pyruvate + L-Aspartate4-semialdehyde → 2 H2O + H+ + Dihydrodipicolinate  (cytosol)
   Genes: bin2_IDBA_re-assembly_contigs.fa_assembly.RAST.CDS.728 and bin2_IDBA_re-assembly_contigs.fa_assembly.RAST.CDS.1044 and bin2_IDBA_re-assembly_contigs.fa_assembly.RAST.CDS.728_mRNA and bin2_IDBA_re-assembly_contigs.fa_assembly.RAST.CDS.1044_mRNA
Subsystem: L-lysine biosynthesis I

1. trans-hexaprenyltranstransferase, EC 2.5.1.30, 2.5.1.-
   Isopentenyldiphosphate + all-trans-Hexaprenyl diphosphate → PPi + H+ + all-trans-Heptaprenyl diphosphate  (cytosol)
   Genes: bin2_IDBA_re-assembly_contigs.fa_assembly.RAST.CDS.1683_mRNA and bin2_IDBA_re-assembly_contigs.fa_assembly.RAST.CDS.1683
Subsystem: Teichoic acid biosynthesis

1. ATP:riboflavin 5'-phosphotransferase, EC 2.7.1.26
   ATP + Riboflavin ⇌ ADP + FMN + H+  (cytosol)
   Genes: bin2_IDBA_re-assembly_contigs.fa_assembly.RAST.CDS.1067
2. ATP:FMN adenylyltransferase, EC 2.7.7.2
   ATP + FMN → PPi + FAD  (cytosol)
   Genes: bin2_IDBA_re-assembly_contigs.fa_assembly.RAST.CDS.1067
Subsystem: Riboflavin metabolism

1. ATP:lipoate adenylyltransferase, EC 2.7.7.63
   ATP + Lipoate → PPi + Lipoyl-AMP  (cytosol)
   Genes: bin2_IDBA_re-assembly_contigs.fa_assembly.RAST.CDS.738_mRNA and bin2_IDBA_re-assembly_contigs.fa_assembly.RAST.CDS.738
2. ATP:lipoate adenylyltransferase, EC 2.7.7.63
   ATP + (R)-Lipoic acid → PPi + Lipoyl-AMP  (cytosol)
   Genes: bin2_IDBA_re-assembly_contigs.fa_assembly.RAST.CDS.738_mRNA and bin2_IDBA_re-assembly_contigs.fa_assembly.RAST.CDS.738
Subsystem: Lipoic acid metabolism

1. murein D,D-carboxypeptidase (murein5p4p) (periplasm), EC 3.4.16.4
   H2O + two linked disacharide pentapeptide and tetrapeptide murein units (uncrosslinked, middle of chain) ⇌ D-Alanine + two linked disacharide tetrapeptide murein units (uncrosslinked, middle of chain)  (cytosol)
   Genes: bin2_IDBA_re-assembly_contigs.fa_assembly.RAST.CDS.1544 and bin2_IDBA_re-assembly_contigs.fa_assembly.RAST.CDS.894 and bin2_IDBA_re-assembly_contigs.fa_assembly.RAST.CDS.889_mRNA and bin2_IDBA_re-assembly_contigs.fa_assembly.RAST.CDS.1544_mRNA and bin2_IDBA_re-assembly_contigs.fa_assembly.RAST.CDS.577 and bin2_IDBA_re-assembly_contigs.fa_assembly.RAST.CDS.577_mRNA and bin2_IDBA_re-assembly_contigs.fa_assembly.RAST.CDS.889 and bin2_IDBA_re-assembly_contigs.fa_assembly.RAST.CDS.894_mRNA and bin2_IDBA_re-assembly_contigs.fa_assembly.RAST.CDS.789_mRNA and bin2_IDBA_re-assembly_contigs.fa_assembly.RAST.CDS.789
2. murein D,D-carboxypeptidase (murein5px4p) (periplasm), EC 3.4.16.4
   H2O + two disacharide linked murein units, pentapeptide crosslinked tetrapeptide (A2pm->D-ala) (middle of chain) ⇌ D-Alanine + two disacharide linked murein units, tetrapeptide corsslinked tetrapeptide (A2pm->D-ala) (middle of chain)  (cytosol)
   Genes: bin2_IDBA_re-assembly_contigs.fa_assembly.RAST.CDS.1544 and bin2_IDBA_re-assembly_contigs.fa_assembly.RAST.CDS.894 and bin2_IDBA_re-assembly_contigs.fa_assembly.RAST.CDS.889_mRNA and bin2_IDBA_re-assembly_contigs.fa_assembly.RAST.CDS.1544_mRNA and bin2_IDBA_re-assembly_contigs.fa_assembly.RAST.CDS.577 and bin2_IDBA_re-assembly_contigs.fa_assembly.RAST.CDS.577_mRNA and bin2_IDBA_re-assembly_contigs.fa_assembly.RAST.CDS.889 and bin2_IDBA_re-assembly_contigs.fa_assembly.RAST.CDS.894_mRNA and bin2_IDBA_re-assembly_contigs.fa_assembly.RAST.CDS.789_mRNA and bin2_IDBA_re-assembly_contigs.fa_assembly.RAST.CDS.789
Subsystem: Murein Biosynthesis

1. Biotin:CoA ligase (AMP-forming), EC 6.3.4.15, 6.2.1.11, 6.3.4.10, 6.3.4.11, 6.3.4.9
   ATP + BIOT → PPi + Biotinyl-5-AMP  (cytosol)
   Genes: bin2_IDBA_re-assembly_contigs.fa_assembly.RAST.CDS.1116 and bin2_IDBA_re-assembly_contigs.fa_assembly.RAST.CDS.1620
2. Biotinyl-5'-AMP:apo-[carboxylase] ligase (AMP-forming), EC 6.3.4.11, 6.3.4.10, 6.3.4.9, 6.3.4.15
   Biotinyl-5-AMP + Apo-[carboxylase] ⇌ AMP + H+ + Holo-[carboxylase]  (cytosol)
   Genes: bin2_IDBA_re-assembly_contigs.fa_assembly.RAST.CDS.1116 and bin2_IDBA_re-assembly_contigs.fa_assembly.RAST.CDS.1620
Subsystem: Biotin metabolism

1. Superoxide:superoxide oxidoreductase, EC 1.15.1.1
   O2 + H2O2 → 2 H+ + 2 O2-  (cytosol)
   Genes: bin2_IDBA_re-assembly_contigs.fa_assembly.RAST.CDS.774_mRNA and bin2_IDBA_re-assembly_contigs.fa_assembly.RAST.CDS.774
Subsystem: superoxide radicals degradation

1. Farnesyl diphosphate:Isopentenyl diphosphate farnesyl cistransferase, EC 2.5.1.-
   Isopentenyldiphosphate + Farnesyldiphosphate → PPi + H+ + trans,trans,cis-Geranylgeranyl diphosphate  (cytosol)
   Genes: bin2_IDBA_re-assembly_contigs.fa_assembly.RAST.CDS.1379_mRNA and bin2_IDBA_re-assembly_contigs.fa_assembly.RAST.CDS.1379
Subsystem: rubber biosynthesis

1. L-tryptophan indole-lyase (deaminating; pyruvate-forming), EC 4.1.99.1
   H2O + L-Tryptophan → NH3 + Pyruvate + indol  (cytosol)
   Genes: bin2_IDBA_re-assembly_contigs.fa_assembly.RAST.CDS.2202_mRNA and bin2_IDBA_re-assembly_contigs.fa_assembly.RAST.CDS.2202
2. rxn02989
   2-Amino-3-carboxymuconate semialdehyde → H2O + Quinolinate  (cytosol)
Subsystem: Tryptophan metabolism

1. L-cysteinylglycine dipeptidase, EC 3.4.11.2, 3.4.13.18, 3.4.13.-, 3.4.11.1, 3.4.11.23
   H2O + Cys-Gly ⇌ Glycine + L-Cysteine  (cytosol)
   Genes: (bin2_IDBA_re-assembly_contigs.fa_assembly.RAST.CDS.1346_mRNA and bin2_IDBA_re-assembly_contigs.fa_assembly.RAST.CDS.1346) or (bin2_IDBA_re-assembly_contigs.fa_assembly.RAST.CDS.1344_mRNA and bin2_IDBA_re-assembly_contigs.fa_assembly.RAST.CDS.1344)
2. glutathione gamma-glutamylaminopeptidase, EC 2.3.2.2, 3.4.19.13
   L-Glutamate + Cys-Gly → H2O + GSH  (cytosol)
Subsystem: Glutathione metabolism

1. 3-hydroxy-3-(4-methylpent-3-en-1-yl)glutaryl-CoA acetate-lyase (7-methyl-3-oxooct-6-enoyl-CoA-forming), EC 4.1.3.4, 4.1.3.26
   3-Hydroxy-3-(4-methylpent-3-en-1-yl)glutaryl-CoA ⇌ Acetate + 7-Methyl-3-oxo-6-octenoyl-CoA  (cytosol)
   Genes: bin2_IDBA_re-assembly_contigs.fa_assembly.RAST.CDS.753_mRNA and bin2_IDBA_re-assembly_contigs.fa_assembly.RAST.CDS.753
Subsystem: Geraniol degradation

1. 4-fumarylacetoacetate fumarylhydrolase, EC 3.7.1.2
   H+ + Fumarate + Acetoacetate ⇌ H2O + Fumarylacetoacetate  (cytosol)
   Genes: bin2_IDBA_re-assembly_contigs.fa_assembly.RAST.CDS.2607 and bin2_IDBA_re-assembly_contigs.fa_assembly.RAST.CDS.2607_mRNA
Subsystem: Tyrosine metabolism

1. ATP:thiamine diphosphotransferase, EC 2.7.6.2
   ATP + Thiamin → AMP + TPP + H+  (cytosol)
   Genes: bin2_IDBA_re-assembly_contigs.fa_assembly.RAST.CDS.462_mRNA and bin2_IDBA_re-assembly_contigs.fa_assembly.RAST.CDS.462
2. 1-Deoxy-D-xylulose-5-phosphate pyruvate-lyase (carboxylating), EC 2.2.1.7
   Pyruvate + H+ + Glyceraldehyde3-phosphate → CO2 + 1-deoxy-D-xylulose5-phosphate  (cytosol)
   Genes: bin2_IDBA_re-assembly_contigs.fa_assembly.RAST.CDS.1549_mRNA and bin2_IDBA_re-assembly_contigs.fa_assembly.RAST.CDS.1549
Subsystem: Thiamine metabolism

1. Inorganic phosphate transporter, EC 2.A.20.-.-
   Phosphate [cytosol] + H+ [cytosol] → Phosphate [extracellular space] + H+ [extracellular space]
   Genes: bin2_IDBA_re-assembly_contigs.fa_assembly.RAST.CDS.2830 and bin2_IDBA_re-assembly_contigs.fa_assembly.RAST.CDS.2231 and bin2_IDBA_re-assembly_contigs.fa_assembly.RAST.CDS.2760 and bin2_IDBA_re-assembly_contigs.fa_assembly.RAST.CDS.2760_mRNA and bin2_IDBA_re-assembly_contigs.fa_assembly.RAST.CDS.2830_mRNA and bin2_IDBA_re-assembly_contigs.fa_assembly.RAST.CDS.2231_mRNA
2. TYRt6, EC 2.A.3.1.-
   H+ [extracellular space] + L-Tyrosine [extracellular space] → H+ [cytosol] + L-Tyrosine [cytosol]
Subsystem: Transport, Vacuolar

1. dihydronicotinamide adenine dinucleotide-coenzyme Q reductase, EC 1.6.5.3, 1.6.5.2, 1.6.5.9
   NADH + H+ + Ubiquinone-8 → NAD + Ubiquinol-8  (cytosol)
   Genes: bin2_IDBA_re-assembly_contigs.fa_assembly.RAST.CDS.127 and bin2_IDBA_re-assembly_contigs.fa_assembly.RAST.CDS.127_mRNA
2. fumarate reductase complex (i.e. FRD, involved in anaerobic respiration, repressed in aerobic respiration), EC 1.3.5.1, 1.3.99.1
   Succinate + Ubiquinone-8 → Fumarate + Ubiquinol-8  (cytosol)
   Genes: bin2_IDBA_re-assembly_contigs.fa_assembly.RAST.CDS.624 and bin2_IDBA_re-assembly_contigs.fa_assembly.RAST.CDS.2372 and bin2_IDBA_re-assembly_contigs.fa_assembly.RAST.CDS.2848_mRNA and bin2_IDBA_re-assembly_contigs.fa_assembly.RAST.CDS.712 and bin2_IDBA_re-assembly_contigs.fa_assembly.RAST.CDS.2372_mRNA and bin2_IDBA_re-assembly_contigs.fa_assembly.RAST.CDS.2347 and bin2_IDBA_re-assembly_contigs.fa_assembly.RAST.CDS.2848 and bin2_IDBA_re-assembly_contigs.fa_assembly.RAST.CDS.712_mRNA and bin2_IDBA_re-assembly_contigs.fa_assembly.RAST.CDS.2839 and bin2_IDBA_re-assembly_contigs.fa_assembly.RAST.CDS.2839_mRNA and bin2_IDBA_re-assembly_contigs.fa_assembly.RAST.CDS.624_mRNA and bin2_IDBA_re-assembly_contigs.fa_assembly.RAST.CDS.2347_mRNA
Subsystem: aerobic respiration I (cytochrome c)

1. acetyl-CoA:acetoin O-acetyltransferase, EC 2.3.1.190
   NAD + CoA + ACTN ⇌ NADH + Acetyl-CoA + H+ + Acetaldehyde  (cytosol)
   Genes: bin2_IDBA_re-assembly_contigs.fa_assembly.RAST.CDS.2094 and bin2_IDBA_re-assembly_contigs.fa_assembly.RAST.CDS.421 and bin2_IDBA_re-assembly_contigs.fa_assembly.RAST.CDS.422 and bin2_IDBA_re-assembly_contigs.fa_assembly.RAST.CDS.2095 and bin2_IDBA_re-assembly_contigs.fa_assembly.RAST.CDS.421_mRNA and bin2_IDBA_re-assembly_contigs.fa_assembly.RAST.CDS.2095_mRNA and bin2_IDBA_re-assembly_contigs.fa_assembly.RAST.CDS.422_mRNA and bin2_IDBA_re-assembly_contigs.fa_assembly.RAST.CDS.1282 and bin2_IDBA_re-assembly_contigs.fa_assembly.RAST.CDS.1282_mRNA and bin2_IDBA_re-assembly_contigs.fa_assembly.RAST.CDS.1281_mRNA and bin2_IDBA_re-assembly_contigs.fa_assembly.RAST.CDS.2094_mRNA and bin2_IDBA_re-assembly_contigs.fa_assembly.RAST.CDS.1281
Subsystem: acetoin degradation

1. geranylgeranyl-diphosphate:isopentenyl-diphosphate transtransferase, EC 2.5.1.81
   Isopentenyldiphosphate + Geranylgeranyl diphosphate → PPi + H+ + pendp  (cytosol)
   Genes: bin2_IDBA_re-assembly_contigs.fa_assembly.RAST.CDS.1683_mRNA and bin2_IDBA_re-assembly_contigs.fa_assembly.RAST.CDS.1683
Subsystem: ophiobolin F biosynthesis

1. adenosine 3',5'-bisphosphate,sulfite:oxidized-thioredoxin oxidoreductase (3'-phosphoadenosine-5'-phosphosulfate -forming), EC 1.8.4.8
   3-phosphoadenylylsulfate + trdrd → Adenosine 3-5-bisphosphate + H+ + Sulfite + trdox  (cytosol)
   Genes: bin2_IDBA_re-assembly_contigs.fa_assembly.RAST.CDS.1507 and bin2_IDBA_re-assembly_contigs.fa_assembly.RAST.CDS.643
2. Sulfite:ferricytochrome-c oxidoreductase, EC 1.8.2.1
   H2O + Sulfite + 2 Cytochrome c3+ → Sulfate + 3 H+ + 2 Cytochrome c2+  (cytosol)
Subsystem: Sulfur metabolism

1. UDP-N-acetyl-D-glucosamine:undecaprenyl-phosphate N-acetyl-D-glucosamine phosphotransferase, EC 2.7.8.33
   UDP-N-acetylglucosamine + Undecaprenylphosphate ⇌ UMP + Undecaprenyl diphospho N-acetyl-glucosamine  (cytosol)
   Genes: bin2_IDBA_re-assembly_contigs.fa_assembly.RAST.CDS.1130 and bin2_IDBA_re-assembly_contigs.fa_assembly.RAST.CDS.1130_mRNA
Subsystem: enterobacterial common antigen biosynthesis

1. 7,9,7',9'-tetracis-lycopene cis-trans-isomerase, EC 5.2.1.-, 5.2.1.13
   7,9,7',9'-Tetra-cis-lycopene ⇌ Lycopene  (cytosol)
   Genes: bin2_IDBA_re-assembly_contigs.fa_assembly.RAST.CDS.1124_mRNA and bin2_IDBA_re-assembly_contigs.fa_assembly.RAST.CDS.1124
Subsystem: Carotenoid biosynthesis

1. D-Fructose 6-phosphate:D-glyceraldehyde-3-phosphate glycolaldehyde transferase, EC 2.2.1.1
   D-fructose-6-phosphate + Glyceraldehyde3-phosphate ⇌ D-Xylulose5-phosphate + D-Erythrose4-phosphate  (cytosol)
   Genes: (bin2_IDBA_re-assembly_contigs.fa_assembly.RAST.CDS.588 and bin2_IDBA_re-assembly_contigs.fa_assembly.RAST.CDS.1396 and bin2_IDBA_re-assembly_contigs.fa_assembly.RAST.CDS.2498 and bin2_IDBA_re-assembly_contigs.fa_assembly.RAST.CDS.2498_mRNA and bin2_IDBA_re-assembly_contigs.fa_assembly.RAST.CDS.1396_mRNA and bin2_IDBA_re-assembly_contigs.fa_assembly.RAST.CDS.1137 and bin2_IDBA_re-assembly_contigs.fa_assembly.RAST.CDS.588_mRNA and bin2_IDBA_re-assembly_contigs.fa_assembly.RAST.CDS.1137_mRNA) or (bin2_IDBA_re-assembly_contigs.fa_assembly.RAST.CDS.2242_mRNA and bin2_IDBA_re-assembly_contigs.fa_assembly.RAST.CDS.1397_mRNA and bin2_IDBA_re-assembly_contigs.fa_assembly.RAST.CDS.587 and bin2_IDBA_re-assembly_contigs.fa_assembly.RAST.CDS.2242 and bin2_IDBA_re-assembly_contigs.fa_assembly.RAST.CDS.1136_mRNA and bin2_IDBA_re-assembly_contigs.fa_assembly.RAST.CDS.587_mRNA and bin2_IDBA_re-assembly_contigs.fa_assembly.RAST.CDS.2521_mRNA and bin2_IDBA_re-assembly_contigs.fa_assembly.RAST.CDS.1397 and bin2_IDBA_re-assembly_contigs.fa_assembly.RAST.CDS.2521 and bin2_IDBA_re-assembly_contigs.fa_assembly.RAST.CDS.1136)
2. Sedoheptulose 1,7-bisphosphate D-glyceraldehyde-3-phosphate-lyase, EC 4.1.2.-, 4.1.2.13
   Sedoheptulose 1,7-bisphosphate → Glycerone-phosphate + D-Erythrose4-phosphate  (cytosol)
Subsystem: Carbon fixation in photosynthetic organisms

1. acyl-coenzyme A ligase, EC 6.2.1.3
   ATP + CoA + ocdca → PPi + AMP + H+ + strcoa  (cytosol)
   Genes: bin2_IDBA_re-assembly_contigs.fa_assembly.RAST.CDS.1209_mRNA and bin2_IDBA_re-assembly_contigs.fa_assembly.RAST.CDS.1209
2. acyl-coenzyme A ligase, EC 6.2.1.3
   ATP + CoA + Myristic acid → PPi + AMP + H+ + Myristoyl-CoA  (cytosol)
   Genes: bin2_IDBA_re-assembly_contigs.fa_assembly.RAST.CDS.1209_mRNA and bin2_IDBA_re-assembly_contigs.fa_assembly.RAST.CDS.1209
Subsystem: long-chain fatty acid activation

1. Succinate:(acceptor) oxidoreductase, EC 1.3.99.1
   FAD + Succinate + H+ → Fumarate + FADH2  (cytosol)
   Genes: bin2_IDBA_re-assembly_contigs.fa_assembly.RAST.CDS.624 and bin2_IDBA_re-assembly_contigs.fa_assembly.RAST.CDS.2372 and bin2_IDBA_re-assembly_contigs.fa_assembly.RAST.CDS.2848_mRNA and bin2_IDBA_re-assembly_contigs.fa_assembly.RAST.CDS.712 and bin2_IDBA_re-assembly_contigs.fa_assembly.RAST.CDS.2372_mRNA and bin2_IDBA_re-assembly_contigs.fa_assembly.RAST.CDS.2347 and bin2_IDBA_re-assembly_contigs.fa_assembly.RAST.CDS.2848 and bin2_IDBA_re-assembly_contigs.fa_assembly.RAST.CDS.712_mRNA and bin2_IDBA_re-assembly_contigs.fa_assembly.RAST.CDS.2839 and bin2_IDBA_re-assembly_contigs.fa_assembly.RAST.CDS.2839_mRNA and bin2_IDBA_re-assembly_contigs.fa_assembly.RAST.CDS.624_mRNA and bin2_IDBA_re-assembly_contigs.fa_assembly.RAST.CDS.2347_mRNA
Subsystem: Carbon fixation pathways in prokaryotes

1. Glycerol:NAD+ oxidoreductase, EC 1.1.1.21, 1.1.1.-, 1.1.1.1, 1.1.1.72
   NAD + Glycerol ⇌ NADH + H+ + D-Glyceraldehyde  (cytosol)
   Genes: bin2_IDBA_re-assembly_contigs.fa_assembly.RAST.CDS.634 and bin2_IDBA_re-assembly_contigs.fa_assembly.RAST.CDS.754 and bin2_IDBA_re-assembly_contigs.fa_assembly.RAST.CDS.634_mRNA
2. ATP:glycerol 3-phosphotransferase, EC 2.7.1.30
   ATP + Glycerol → ADP + H+ + Glycerol-3-phosphate  (cytosol)
Subsystem: Glycerolipid metabolism

1. acyl-[acyl-carrier-protein] synthetase  (n-C10:0), EC 6.2.1.20
   ATP + Decanoate + ACP → PPi + AMP + H+ + Decanoyl-ACP  (cytosol)
   Genes: bin2_IDBA_re-assembly_contigs.fa_assembly.RAST.CDS.1128 and bin2_IDBA_re-assembly_contigs.fa_assembly.RAST.CDS.1128_mRNA
Subsystem: 9-decynoate biosynthesis

1. D-Mannose 6-phosphate 1,6-phosphomutase, EC 5.4.2.8
   D-mannose-6-phosphate ⇌ D-Mannose1-phosphate  (cytosol)
   Genes: bin2_IDBA_re-assembly_contigs.fa_assembly.RAST.CDS.2506 and bin2_IDBA_re-assembly_contigs.fa_assembly.RAST.CDS.1014 and bin2_IDBA_re-assembly_contigs.fa_assembly.RAST.CDS.142_mRNA and bin2_IDBA_re-assembly_contigs.fa_assembly.RAST.CDS.1014_mRNA and bin2_IDBA_re-assembly_contigs.fa_assembly.RAST.CDS.142 and bin2_IDBA_re-assembly_contigs.fa_assembly.RAST.CDS.2506_mRNA
Subsystem: Fructose and mannose metabolism

1. ATP:Sedoheptulose 7-phosphate 1-phosphotransferase, EC 2.7.1.11
   ATP + Sedoheptulose7-phosphate → ADP + H+ + Sedoheptulose 1,7-bisphosphate  (cytosol)
   Genes: bin2_IDBA_re-assembly_contigs.fa_assembly.RAST.CDS.1343 and bin2_IDBA_re-assembly_contigs.fa_assembly.RAST.CDS.1343_mRNA
Subsystem: sedoheptulose bisphosphate bypass

1. fatty-acid--CoA ligase (octadecenoate)
   ATP + CoA + octadecenoate → PPi + AMP + Octadecenoyl-CoA  (cytosol)
   Genes: bin2_IDBA_re-assembly_contigs.fa_assembly.RAST.CDS.1209_mRNA and bin2_IDBA_re-assembly_contigs.fa_assembly.RAST.CDS.1209
Subsystem: Fatty acid activation

1. Nucleoside triphosphate pyrophosphorylase (dttp), EC 3.6.1.-
   H2O + TTP → PPi + 2 H+ + dTMP  (cytosol)
   Genes: bin2_IDBA_re-assembly_contigs.fa_assembly.RAST.CDS.559 and bin2_IDBA_re-assembly_contigs.fa_assembly.RAST.CDS.559_mRNA
2. ATP aminohydrolase, EC 3.5.4.18
   H2O + ATP + H+ → NH3 + ITP  (cytosol)
Subsystem: Nucleotide Salvage Pathway

1. pyruvate:NAD+ 2-oxidoreductase (CoA-acetylating), EC 1.8.1.4, 1.2.4.1, 1.2.1.-, 2.3.1.12
   NAD + CoA + Pyruvate → NADH + CO2 + Acetyl-CoA  (cytosol)
   Genes: bin2_IDBA_re-assembly_contigs.fa_assembly.RAST.CDS.2413 and bin2_IDBA_re-assembly_contigs.fa_assembly.RAST.CDS.1881_mRNA and bin2_IDBA_re-assembly_contigs.fa_assembly.RAST.CDS.1279 and bin2_IDBA_re-assembly_contigs.fa_assembly.RAST.CDS.1279_mRNA and bin2_IDBA_re-assembly_contigs.fa_assembly.RAST.CDS.2413_mRNA and bin2_IDBA_re-assembly_contigs.fa_assembly.RAST.CDS.1881 and bin2_IDBA_re-assembly_contigs.fa_assembly.RAST.CDS.1617 and bin2_IDBA_re-assembly_contigs.fa_assembly.RAST.CDS.420 and bin2_IDBA_re-assembly_contigs.fa_assembly.RAST.CDS.1617_mRNA and bin2_IDBA_re-assembly_contigs.fa_assembly.RAST.CDS.420_mRNA
Subsystem: pyruvate fermentation to acetate and lactate I

1. S-methyl-5'-thioadenosine amidohydrolase, EC 3.5.4.31
   H2O + H+ + 5-Methylthioadenosine ⇌ NH3 + 5'-Deoxy-5'-methylthioinosine  (cytosol)
   Genes: bin2_IDBA_re-assembly_contigs.fa_assembly.RAST.CDS.721 or bin2_IDBA_re-assembly_contigs.fa_assembly.RAST.CDS.721
Subsystem: S-methyl-5'-thioadenosine degradation III

1. (R)-2,3-Dihydroxy-3-methylbutanoate:NADP+ oxidoreductase (isomerizing), EC 1.1.1.86
   NADP + (2R)-2,3-dihydroxy-3-methylbutanoate ⇌ NADPH + H+ + (2S)-2-hydroxy-2-methyl-3-oxobutanoate  (cytosol)
   Genes: bin2_IDBA_re-assembly_contigs.fa_assembly.RAST.CDS.1147 and bin2_IDBA_re-assembly_contigs.fa_assembly.RAST.CDS.1147_mRNA
Subsystem: superpathway of branched chain amino acid biosynthesis

1. F(1)-ATPase, EC 3.6.3.14, 7.1.2.2
   ADP [cytosol] + Phosphate [cytosol] + 4 H+ [extracellular space] ⇌ H2O [cytosol] + ATP [cytosol] + 3 H+ [cytosol]
   Genes: bin2_IDBA_re-assembly_contigs.fa_assembly.RAST.CDS.1929_mRNA and bin2_IDBA_re-assembly_contigs.fa_assembly.RAST.CDS.2694_mRNA and bin2_IDBA_re-assembly_contigs.fa_assembly.RAST.CDS.1931_mRNA and bin2_IDBA_re-assembly_contigs.fa_assembly.RAST.CDS.1928_mRNA and bin2_IDBA_re-assembly_contigs.fa_assembly.RAST.CDS.2695 and bin2_IDBA_re-assembly_contigs.fa_assembly.RAST.CDS.2135_mRNA and bin2_IDBA_re-assembly_contigs.fa_assembly.RAST.CDS.1930_mRNA and bin2_IDBA_re-assembly_contigs.fa_assembly.RAST.CDS.2694 and bin2_IDBA_re-assembly_contigs.fa_assembly.RAST.CDS.2695_mRNA and bin2_IDBA_re-assembly_contigs.fa_assembly.RAST.CDS.1930 and bin2_IDBA_re-assembly_contigs.fa_assembly.RAST.CDS.1931 and bin2_IDBA_re-assembly_contigs.fa_assembly.RAST.CDS.2135 and bin2_IDBA_re-assembly_contigs.fa_assembly.RAST.CDS.1929 and bin2_IDBA_re-assembly_contigs.fa_assembly.RAST.CDS.1928
Subsystem: ATP biosynthesis

1. [c0], EC 1.17.7.3
   H2O + 1-Hydroxy-2-methyl-2-butenyl 4-diphosphate + Oxidized-flavodoxins ⇌ 2 H+ + 2-C-methyl-D-erythritol2-4-cyclodiphosphate + Reduced-flavodoxins  (cytosol)
   Genes: bin2_IDBA_re-assembly_contigs.fa_assembly.RAST.CDS.1382_mRNA and bin2_IDBA_re-assembly_contigs.fa_assembly.RAST.CDS.1382
Subsystem: methylerythritol phosphate pathway I

1. UDP-2-acetamido-2,6-dideoxy-beta-L-talose 2-epimerase, EC 5.1.3.28
   UDP-2-acetamido-2,6-dideoxy-beta-L-talose ⇌ UDP-2-acetamido-2,6-dideoxy-L-galactose(2-)  (cytosol)
   Genes: bin2_IDBA_re-assembly_contigs.fa_assembly.RAST.CDS.184 and bin2_IDBA_re-assembly_contigs.fa_assembly.RAST.CDS.58 and bin2_IDBA_re-assembly_contigs.fa_assembly.RAST.CDS.58_mRNA and bin2_IDBA_re-assembly_contigs.fa_assembly.RAST.CDS.184_mRNA and bin2_IDBA_re-assembly_contigs.fa_assembly.RAST.CDS.185 and bin2_IDBA_re-assembly_contigs.fa_assembly.RAST.CDS.185_mRNA
Subsystem: UDP-N-acetyl-beta-L-fucosamine biosynthesis

1. NADPH-thioredoxin reductase, EC 1.8.1.9
   NADP + Red-Thioredoxin ⇌ NADPH + H+ + Ox-Thioredoxin  (cytosol)
   Genes: bin2_IDBA_re-assembly_contigs.fa_assembly.RAST.CDS.642 and bin2_IDBA_re-assembly_contigs.fa_assembly.RAST.CDS.642_mRNA
Subsystem: thioredoxin pathway

1. [c0]
   C15812 + Adenylated-ThiS-Proteins + 2 Reducedferredoxin → AMP + Sulfur-Carrier-Proteins-ThiI + C-terminal Gly-NH-CH(2)-C(O)SH residue + 2 Oxidizedferredoxin  (cytosol)
   Genes: bin2_IDBA_re-assembly_contigs.fa_assembly.RAST.CDS.1706_mRNA and bin2_IDBA_re-assembly_contigs.fa_assembly.RAST.CDS.1706
Subsystem: thiazole biosynthesis I (facultative anaerobic bacteria)

1. maltodextrin phosphorylase, EC 2.4.1.1
   Phosphate + Maltotetraose ⇌ Glucose-1-phosphate + Amylotriose  (cytosol)
   Genes: bin2_IDBA_re-assembly_contigs.fa_assembly.RAST.CDS.2283 and bin2_IDBA_re-assembly_contigs.fa_assembly.RAST.CDS.2470 and bin2_IDBA_re-assembly_contigs.fa_assembly.RAST.CDS.2007 and bin2_IDBA_re-assembly_contigs.fa_assembly.RAST.CDS.2007_mRNA and bin2_IDBA_re-assembly_contigs.fa_assembly.RAST.CDS.927_mRNA and bin2_IDBA_re-assembly_contigs.fa_assembly.RAST.CDS.2470_mRNA and bin2_IDBA_re-assembly_contigs.fa_assembly.RAST.CDS.2283_mRNA and bin2_IDBA_re-assembly_contigs.fa_assembly.RAST.CDS.927
Subsystem: glycogen degradation I

1. cysteine:[ThiI sulfur-carrier protein]-L-cysteine sulfurtransferase desulfurase
   L-Cysteine + Sulfur-Carrier-Proteins-ThiI → L-Alanine + C15812  (cytosol)
   Genes: bin2_IDBA_re-assembly_contigs.fa_assembly.RAST.CDS.2756 and bin2_IDBA_re-assembly_contigs.fa_assembly.RAST.CDS.365 and bin2_IDBA_re-assembly_contigs.fa_assembly.RAST.CDS.1705 and bin2_IDBA_re-assembly_contigs.fa_assembly.RAST.CDS.906_mRNA and bin2_IDBA_re-assembly_contigs.fa_assembly.RAST.CDS.394 and bin2_IDBA_re-assembly_contigs.fa_assembly.RAST.CDS.1288 and bin2_IDBA_re-assembly_contigs.fa_assembly.RAST.CDS.2756_mRNA and bin2_IDBA_re-assembly_contigs.fa_assembly.RAST.CDS.394_mRNA and bin2_IDBA_re-assembly_contigs.fa_assembly.RAST.CDS.365_mRNA and bin2_IDBA_re-assembly_contigs.fa_assembly.RAST.CDS.1288_mRNA and bin2_IDBA_re-assembly_contigs.fa_assembly.RAST.CDS.906
Subsystem: thiazole component of thiamine diphosphate biosynthesis I

1. L-2-amino-3-oxobutanoate decarboxylation (spontaneous)
   H+ + L-2-Amino-acetoacetate → CO2 + Aminoacetone  (cytosol)
Subsystem: aminopropanol phosphate biosynthesis II

1. RXN-8243
   H2O2 + 2-Oxo-6-aminocaproate → H2O + CO2 + 5-Aminopentanoate  (cytosol)
Subsystem: L-lysine degradation VII

1. D-arabinose-5-phosphate aldose-ketose-isomerase, EC 5.3.1.13
   D-Ribulose5-phosphate → D-Arabinose5-phosphate  (cytosol)
Subsystem: superpathway of (Kdo)2-lipid A biosynthesis

1. L-Serine hydro-lyase (adding homocysteine), EC 4.2.1.22
   L-Serine + Homocysteine → Cystathionine + H2O  (cytosol)
Subsystem: Methionine Metabolism

1. 3-isopropylmalate dehydrogenase
   NAD + 2-Isopropylmalate → NADH + CO2 + 4MOP  (cytosol)
Subsystem: Valine, leucine, and isoleucine metabolism

1. Fatty acid biosynthesis (n-C18:0)
   16 NADPH + 15 H+ + Acetoacetyl-ACP + 7 Malonyl-acyl-carrierprotein- → 8 H2O + 16 NADP + 7 CO2 + 7 ACP + Octadecanoyl-ACP  (cytosol)
Subsystem: Fatty acid synthesis